modelGb7_bin9 (Angione-Lab/XTREAM-WP2-metabolic-modelling): Transport
Organism: an organism or community that the file does not name
61 reactions and 20 genes.
The model file names no subsystems; reactions are grouped by the subsystem or pathway that their identifiers have in BiGG, VMH, KEGG or MetaCyc, so a group may be only a fragment of its pathway.

- 3 AMP [extracellular space] + H+ [extracellular space] → 3 AMP [cytosol] + H+ [cytosol]. 3  AMP transport inout via proton symport, no gene assigned.
- Acetoacetate [extracellular space] ⇌ Acetoacetate [cytosol]. Acetoacetate transport (transport mechanism unknown - evidence from biolog data), no gene assigned.
- N-Acetyl-D-glucosamine [extracellular space] + Phosphoenolpyruvate [cytosol] → N-Acetyl-D-glucosamine 6-phosphate [cytosol] + Pyruvate [cytosol]. N-Acetyl-D-glucosamine transport via PEP:Pyr PTS, no gene assigned.
- R Acetoin [extracellular space] + ATP [cytosol] + H2O [cytosol] → R Acetoin [cytosol] + ADP [cytosol] + H+ [cytosol] + Phosphate [cytosol]. Acetoin transport via ABC system, encoded by NODE_38220_length_3425_cov_39_200890.
- L-Alanine [extracellular space] + ATP [cytosol] + H2O [cytosol] → ADP [cytosol] + L-Alanine [cytosol] + H+ [cytosol] + Phosphate [cytosol]. L-alanine transport via ABC system, encoded by NODE_28739_length_4040_cov_82_558595.
- CoA [extracellular space] ⇌ CoA [cytosol]. COAt, no gene assigned.
- Co2+ [cytosol] ⇌ Co2+ [extracellular space]. Cobalt (Co+2) transport via diffusion (extracellular to cytoplasm), no gene assigned.
- 4-Cresol [cytosol] → 4-Cresol [extracellular space]. Cresol transport via diffusion, no gene assigned.
- Dodecanoate (n-C12:0) [periplasm] + H+ [periplasm] → Dodecanoate (n-C12:0) [cytosol] + H+ [cytosol]. Dodecanoate transport via proton symport, no gene assigned.
- ATP [cytosol] + H2O [cytosol] + Met L ala L C8H16N2O3S [extracellular space] → ADP [cytosol] + H+ [cytosol] + Met L ala L C8H16N2O3S [cytosol] + Phosphate [cytosol]. Dipeptide transport via ABC system  met ala, encoded by NODE_22416_length_4647_cov_48_547692 and NODE_7775_length_8178_cov_47_677090.
- ATP [cytosol] + Cys Gly [extracellular space] + H2O [cytosol] → ADP [cytosol] + Cys Gly [cytosol] + H+ [cytosol] + Phosphate [cytosol]. Dipeptide transport via ABC system  cgly, encoded by NODE_22416_length_4647_cov_48_547692 and NODE_7775_length_8178_cov_47_677090.
- ATP [cytosol] + Gly asn L [extracellular space] + H2O [cytosol] → ADP [cytosol] + Gly asn L [cytosol] + H+ [cytosol] + Phosphate [cytosol]. Dipeptide transport via ABC system  gly asn, encoded by NODE_22416_length_4647_cov_48_547692 and NODE_7775_length_8178_cov_47_677090.
- DTMP [extracellular space] + H+ [extracellular space] → DTMP [cytosol] + H+ [cytosol]. DTMP transport inout via proton symport, no gene assigned.
- Ethanolamine [extracellular space] + H+ [extracellular space] → Ethanolamine [cytosol] + H+ [cytosol]. Ethanolamine transport inout via proton symport, no gene assigned.
- D-Fructose 6-phosphate [extracellular space] ⇌ D-Fructose 6-phosphate [cytosol]. Fructose 6-phosphate transport via diffusion (extracellular to cytoplasm), no gene assigned.
- Iron (Fe3+) [extracellular space] ⇌ Iron (Fe3+) [cytosol]. Ferric iron uptake, plasma membrane, no gene assigned.
- ATP [cytosol] + 2 Citrate [extracellular space] + Iron (Fe3+) [extracellular space] + H2O [cytosol] → ADP [cytosol] + 2 Citrate [cytosol] + Iron (Fe3+) [cytosol] + H+ [cytosol] + Phosphate [cytosol]. Iron  III  dicitrate transport via ABC system, encoded by NODE_8710_length_7712_cov_39_007052.
- Folate [extracellular space] + H+ [extracellular space] → Folate [cytosol] + H+ [cytosol]. Folate transport via proton simport, no gene assigned.
- Fumarate [cytosol] + H+ [extracellular space] → Fumarate [extracellular space] + H+ [cytosol]. FUMt3, no gene assigned.
- D-Galactarate [extracellular space] ⇌ D-Galactarate [cytosol]. D-Galactarate transport (transport mechanism unknown - evidence from biolog data), no gene assigned.
- ATP [cytosol] + D-Glucose [extracellular space] + H2O [cytosol] → ADP [cytosol] + D-Glucose [cytosol] + H+ [cytosol] + Phosphate [cytosol]. D-glucose transport via ABC system (EC 3.6.3.17), encoded by NODE_61289_length_2577_cov_30_662966.
- ATP [cytosol] + Glycine betaine [extracellular space] + H2O [cytosol] → ADP [cytosol] + Glycine betaine [cytosol] + H+ [cytosol] + Phosphate [cytosol]. Glycine betaine transport via ABC system, encoded by NODE_45087_length_3105_cov_42_879672.
- ATP [cytosol] + Glycine [periplasm] + H2O [cytosol] → ADP [cytosol] + Glycine [cytosol] + H+ [cytosol] + Phosphate [cytosol]. Glycine transport via ABC system, encoded by NODE_71240_length_2349_cov_45_127289 or (NODE_23919_length_4477_cov_52_901854 and NODE_61398_length_2574_cov_51_898769 and NODE_912_length_22572_cov_54_548874).
- Hydrogen sulfide [cytosol] ⇌ Hydrogen sulfide [extracellular space]. H2s transport (diffusion), spontaneous (no gene).
- ATP [cytosol] + H2O [cytosol] + Protoheme [extracellular space] → ADP [cytosol] + H+ [cytosol] + Protoheme [cytosol] + Phosphate [cytosol]. Heme transport via ABC system (EC 3.6.3.41), no gene assigned.
- ATP [cytosol] + H2O [cytosol] + L-Isoleucine [extracellular space] → ADP [cytosol] + H+ [cytosol] + L-Isoleucine [cytosol] + Phosphate [cytosol]. L-isoleucine transport via ABC system, encoded by NODE_28739_length_4040_cov_82_558595.
- Myo-Inositol [extracellular space] ⇌ Myo-Inositol [cytosol]. Myo-Inositol transport (transport mechanism unknown - evidence from biolog data), no gene assigned.
- ATP [cytosol] + H2O [cytosol] + L-Leucine [extracellular space] → ADP [cytosol] + H+ [cytosol] + L-Leucine [cytosol] + Phosphate [cytosol]. L-leucine transport via ABC system, encoded by NODE_28739_length_4040_cov_82_558595.
- L-Leucine [periplasm] + Sodium [periplasm] ⇌ L-Leucine [cytosol] + Sodium [cytosol]. L-leucine transport in via sodium symport, no gene assigned.
- ATP [cytosol] + H2O [cytosol] + Maltose [extracellular space] → ADP [cytosol] + H+ [cytosol] + Maltose [cytosol] + Phosphate [cytosol]. Maltose transport via ABC system (EC 3.6.3.19), encoded by NODE_61289_length_2577_cov_30_662966.
- D-Malate [extracellular space] ⇌ D-Malate [cytosol]. D-Malate transport (transport mechanism unknown - evidence from biolog data), no gene assigned.
- H+ [periplasm] + Ammonium [periplasm] → H+ [cytosol] + Ammonium [cytosol]. Ammonia ireversible transport (periplasm), encoded by NODE_18509_length_5171_cov_51_908131.
- ATP [cytosol] + H2O [cytosol] + Nickel [extracellular space] → ADP [cytosol] + H+ [cytosol] + Nickel [cytosol] + Phosphate [cytosol]. Nickel transport via ABC system (EC 3.6.3.24), encoded by NODE_22416_length_4647_cov_48_547692.
- H+ [extracellular space] + Nitrate [extracellular space] → H+ [cytosol] + Nitrate [cytosol]. Nitrate transport in via proton symport, no gene assigned.
- H+ [periplasm] + Octadecenoate (n-C18:1) [periplasm] → H+ [cytosol] + Octadecenoate (n-C18:1) [cytosol]. Octadecenoate transport via proton symport, no gene assigned.
- Propanoyl phosphate [extracellular space] ⇌ Propanoyl phosphate [cytosol]. Propanoyl phosphate transport (transport mechanism unknown - evidence from biolog data), no gene assigned.
- ATP [cytosol] + H2O [cytosol] + Diphosphate [extracellular space] → ADP [cytosol] + H+ [cytosol] + Phosphate [cytosol] + Diphosphate [cytosol]. Diphosphate transport in via ABC system, no gene assigned.
- ATP [cytosol] + H2O [cytosol] + L-Proline [extracellular space] → ADP [cytosol] + H+ [cytosol] + Phosphate [cytosol] + L-Proline [cytosol]. L-proline transport via ABC system, encoded by NODE_45087_length_3105_cov_42_879672.
- ATP [cytosol] + H2O [cytosol] + Putrescine [extracellular space] → ADP [cytosol] + H+ [cytosol] + Phosphate [cytosol] + Putrescine [cytosol]. Putrescine transport via ABC system (EC 3.6.3.31), no gene assigned.
- Quinate [extracellular space] ⇌ Quinate [cytosol]. Quinate transport (transport mechanism unknown - evidence from biolog data), no gene assigned.
- ATP [cytosol] + H2O [cytosol] + D-Ribose [extracellular space] → ADP [cytosol] + H+ [cytosol] + Phosphate [cytosol] + D-Ribose [cytosol]. D-ribose transport via ABC system (EC 3.6.3.17), encoded by NODE_61289_length_2577_cov_30_662966.
- L-Rhamnose [extracellular space] ⇌ L-Rhamnose [cytosol]. L-Rhamnose transport (transport mechanism unknown - evidence from biolog data), no gene assigned.
- ATP [cytosol] + H2O [cytosol] + L-Rhamnose [extracellular space] → ADP [cytosol] + H+ [cytosol] + Phosphate [cytosol] + L-Rhamnose [cytosol]. L-rhamnose transport (ATP-dependent), encoded by NODE_11385_length_6711_cov_48_498948 and NODE_1282_length_19341_cov_44_741782.
- ATP [cytosol] + H2O [cytosol] + L-Serine [periplasm] → ADP [cytosol] + H+ [cytosol] + Phosphate [cytosol] + L-Serine [cytosol]. L-serine transport via ABC system (periplasm), encoded by NODE_71240_length_2349_cov_45_127289.
- ATP [cytosol] + H2O [cytosol] + Iron bound extracellular staphyloferrin A [extracellular space] → ADP [cytosol] + Fe2+ [cytosol] + H+ [cytosol] + Phosphate [cytosol] + Staphyloferrin A [cytosol]. Siderophore Mediated Iron Acquisition: Staphyloferrin B transport via ABC, no gene assigned.
- Staphyloferrin A [cytosol] → Staphyloferrin A [extracellular space]. STFRNAt, encoded by NODE_52606_length_2831_cov_47_696686.
- Succinate [cytosol] + L-tartrate [extracellular space] ⇌ Succinate [extracellular space] + L-tartrate [cytosol]. Tartrate/succinate antiporter, no gene assigned.
- H+ [extracellular space] + UMP [extracellular space] → H+ [cytosol] + UMP [cytosol]. UMP transport in via proton symport, no gene assigned.
- ATP [cytosol] + H2O [cytosol] + L-Valine [extracellular space] → ADP [cytosol] + H+ [cytosol] + Phosphate [cytosol] + L-Valine [cytosol]. L-valine transport via ABC system, encoded by NODE_28739_length_4040_cov_82_558595.
- ATP [cytosol] + H2O [cytosol] + D-Xylose [extracellular space] → ADP [cytosol] + H+ [cytosol] + Phosphate [cytosol] + D-Xylose [cytosol]. D-xylose transport via ABC system, encoded by NODE_11385_length_6711_cov_48_498948 and NODE_1282_length_19341_cov_44_741782.
- ATP [cytosol] + H2O [cytosol] + Zinc [extracellular space] → ADP [cytosol] + H+ [cytosol] + Phosphate [cytosol] + Zinc [cytosol]. Zinc transport via ABC system (EC 3.6.3.5), encoded by NODE_28439_length_4063_cov_51_047655 and NODE_30175_length_3926_cov_33_902609.
- 2 Chloride [cytosol] + H+ [extracellular space] → 2 Chloride [extracellular space] + H+ [cytosol]. Chloride transport via proton antiport (2:1) (periplasm), no gene assigned.
- Chloride [extracellular space] ⇌ Chloride [cytosol]. Major Facilitator(MFS) TCDB:2.A.1.14.6, no gene assigned.
- ATP [cytosol] + Copper [extracellular space] + H2O [cytosol] → ADP [cytosol] + Copper [cytosol] + H+ [cytosol] + Phosphate [cytosol]. Copper transport via ABC system (EC 3.6.3.4), encoded by NODE_10687_length_6940_cov_56_002469.
- ATP [cytosol] + Copper [cytosol] + H2O [cytosol] → ADP [cytosol] + Copper [extracellular space] + H+ [cytosol] + Phosphate [cytosol]. Copper export via ATPase (EC 3.6.3.4), encoded by NODE_10687_length_6940_cov_56_002469.
- ATP [cytosol] + H2O [cytosol] + Magnesium [extracellular space] → ADP [cytosol] + H+ [cytosol] + Magnesium [cytosol] + Phosphate [cytosol]. Magnesium transport via ABC system (EC 3.6.3.2), no gene assigned.
- Magnesium [cytosol] ⇌ Magnesium [extracellular space]. Magnesium transport in/out via permease (no H+), no gene assigned.
- ATP [cytosol] + H2O [cytosol] + Manganese [extracellular space] → ADP [cytosol] + H+ [cytosol] + Manganese [cytosol] + Phosphate [cytosol]. Manganese transport via ABC system (EC 3.6.3.35), encoded by NODE_2572_length_14103_cov_48_651125 or NODE_28439_length_4063_cov_51_047655 or (NODE_28439_length_4063_cov_51_047655 and NODE_30175_length_3926_cov_33_902609).
- 2 H+ [extracellular space] + Manganese [cytosol] → 2 H+ [cytosol] + Manganese [extracellular space]. Mn2t, no gene assigned.
- ATP [cytosol] + H2O [cytosol] + Molybdate [extracellular space] → ADP [cytosol] + H+ [cytosol] + Molybdate [cytosol] + Phosphate [cytosol]. Molybdate transport via ABC system (EC 3.6.3.29), encoded by NODE_103705_length_1853_cov_52_592325.
- ATP [cytosol] + H2O [cytosol] + Molybdate [cytosol] → ADP [cytosol] + H+ [cytosol] + Molybdate [extracellular space] + Phosphate [cytosol]. T06232b (EC 3.6.3.29), encoded by NODE_103705_length_1853_cov_52_592325.

Genes: NODE_38220_length_3425_cov_39_200890, NODE_28739_length_4040_cov_82_558595, NODE_10687_length_6940_cov_56_002469, NODE_22416_length_4647_cov_48_547692, NODE_7775_length_8178_cov_47_677090, NODE_8710_length_7712_cov_39_007052, NODE_61289_length_2577_cov_30_662966, NODE_45087_length_3105_cov_42_879672, NODE_71240_length_2349_cov_45_127289, NODE_23919_length_4477_cov_52_901854, NODE_61398_length_2574_cov_51_898769, NODE_912_length_22572_cov_54_548874, NODE_2572_length_14103_cov_48_651125, NODE_28439_length_4063_cov_51_047655, NODE_30175_length_3926_cov_33_902609, NODE_103705_length_1853_cov_52_592325, NODE_18509_length_5171_cov_51_908131, NODE_11385_length_6711_cov_48_498948, NODE_1282_length_19341_cov_44_741782, NODE_52606_length_2831_cov_47_696686